AGORA2 Lachnoclostridium nov ERR1203968: Pyrimidine synthesis
Organism: Lachnoclostridium nov ERR1203968
24 reactions and 20 genes.
Reactions are grouped by the subsystem they have in other AGORA2 strains.

1. Carbamoyl-Phosphate Synthase (Glutamine-Hydrolysing), EC 6.3.5.5
   2 ATP + L-glutamine + H2O + Bicarbonate -> 2 ADP + Carbamoyl phosphate + L-glutamate + 2 H+ + phosphate  (cytoplasm)
   Genes: (ERR1203968.contigs.RAST.CDS.194 or ERR1203968.contigs.RAST.CDS.3214) and ERR1203968.contigs.RAST.CDS.3215

2. aspartate carbamoyltransferase, EC 2.1.3.2
   L-aspartate + Carbamoyl phosphate -> N-Carbamoyl-L-aspartate + H+ + phosphate  (cytoplasm)
   Genes: ERR1203968.contigs.RAST.CDS.2245 or ERR1203968.contigs.RAST.CDS.2244

3. Dihydroorotase, EC 3.5.2.3
   (S)-dihydroorotate + H2O <-> N-Carbamoyl-L-aspartate + H+  (cytoplasm)
   Genes: ERR1203968.contigs.RAST.CDS.1154

4. CTP Synthase (Glutamine), EC 6.3.4.2
   ATP + L-glutamine + H2O + UTP -> ADP + CTP + L-glutamate + 2 H+ + phosphate  (cytoplasm)
   Genes: ERR1203968.contigs.RAST.CDS.2319

5. dihydoorotic acid dehydrogenase (quinone8), EC 1.3.5.2
   (S)-dihydroorotate + Ubiquinone-8 -> Orotate + Ubiquinol-8  (cytoplasm)
   Genes: ERR1203968.contigs.RAST.CDS.1943 and ERR1203968.contigs.RAST.CDS.1942

6. Orotidine-5-phosphate pyrophosphate phosphoribosyltransferase, EC 2.4.2.10
   Orotate + 5-Phospho-alpha-D-ribose 1-diphosphate -> Orotidine 5-phosphate + Diphosphate  (cytoplasm)
   Genes: ERR1203968.contigs.RAST.CDS.1944

7. Orotidine-5-Phosphate Decarboxylase, EC 4.1.1.23
   H+ + Orotidine 5-phosphate -> CO2 + UMP  (cytoplasm)
   Genes: ERR1203968.contigs.RAST.CDS.1941

8. dihydroorotic acid (menaquinone-8), EC 1.3.5.2
   (S)-dihydroorotate + Menaquinone 8 -> Menaquinol 8 + Orotate  (cytoplasm)
   Genes: ERR1203968.contigs.RAST.CDS.1943 and ERR1203968.contigs.RAST.CDS.1942

9. thymidine kinase GTPThymidine, EC 2.7.1.21
   GTP + Thymidine -> dTMP + GDP + H+  (cytoplasm)

10. Uridine Kinase (ATP:Uridine), EC 2.7.1.213, 2.7.1.48
   ATP + Uridine -> ADP + H+ + UMP  (cytoplasm)
   Genes: ERR1203968.contigs.RAST.CDS.1436 or ERR1203968.contigs.RAST.CDS.2241

11. cytidine kinase (dCTP:Cytidine), EC 2.7.1.48
   Cytidine + dCTP -> CMP + dCDP + H+  (cytoplasm)
   Genes: ERR1203968.contigs.RAST.CDS.1436

12. cytidine kinase (dUTP:Cytidine), EC 2.7.1.48
   Cytidine + dUTP -> CMP + dUDP + H+  (cytoplasm)
   Genes: ERR1203968.contigs.RAST.CDS.1436

13. cytidine kinase (dATP:Cytidine), EC 2.7.1.48
   Cytidine + dATP -> CMP + dADP + H+  (cytoplasm)
   Genes: ERR1203968.contigs.RAST.CDS.1436

14. cytidine kinase (dGTP:Cytidine), EC 2.7.1.48
   Cytidine + dGTP -> CMP + dGDP + H+  (cytoplasm)
   Genes: ERR1203968.contigs.RAST.CDS.1436

15. cytidine kinase (dTTP:Cytidine), EC 2.7.1.48
   Cytidine + dTTP -> CMP + dTDP + H+  (cytoplasm)
   Genes: ERR1203968.contigs.RAST.CDS.1436

16. uridine kinase (GTP:Uridine), EC 2.7.1.48
   GTP + Uridine -> GDP + H+ + UMP  (cytoplasm)
   Genes: ERR1203968.contigs.RAST.CDS.1436 or ERR1203968.contigs.RAST.CDS.2241

17. uridine kinase (ITP:Uridine), EC 2.7.1.48
   ITP(3-) + Uridine -> H+ + IDP(3-) + UMP  (cytoplasm)
   Genes: ERR1203968.contigs.RAST.CDS.1436 or ERR1203968.contigs.RAST.CDS.2241

18. uridine kinase (UTP:Uridine), EC 2.7.1.48
   Uridine + UTP -> H+ + UDP + UMP  (cytoplasm)
   Genes: ERR1203968.contigs.RAST.CDS.1436

19. uridine kinase (dCTP:Uridine), EC 2.7.1.48
   dCTP + Uridine -> dCDP + H+ + UMP  (cytoplasm)
   Genes: ERR1203968.contigs.RAST.CDS.1436

20. uridine kinase (dUTP:Uridine), EC 2.7.1.48
   dUTP + Uridine -> dUDP + H+ + UMP  (cytoplasm)
   Genes: ERR1203968.contigs.RAST.CDS.1436

21. uridine kinase (dATP:Uridine), EC 2.7.1.48
   dATP + Uridine -> dADP + H+ + UMP  (cytoplasm)
   Genes: ERR1203968.contigs.RAST.CDS.1436

22. uridine kinase (dGTP:Uridine), EC 2.7.1.48
   dGTP + Uridine -> dGDP + H+ + UMP  (cytoplasm)
   Genes: ERR1203968.contigs.RAST.CDS.1436

23. uridine kinase (dTTP:Uridine), EC 2.7.1.48
   dTTP + Uridine -> dTDP + H+ + UMP  (cytoplasm)
   Genes: ERR1203968.contigs.RAST.CDS.1436

24. yUMP synthetase, EC 4.2.1.70
   alpha-D-Ribose 5-phosphate + uracil <-> H2O + Pseudouridine 5-phosphate  (cytoplasm)
   Genes: ((ERR1203968.contigs.RAST.CDS.2630 or ERR1203968.contigs.RAST.CDS.2580) and ERR1203968.contigs.RAST.CDS.2294) or (ERR1203968.contigs.RAST.CDS.332 and (ERR1203968.contigs.RAST.CDS.1577 or ERR1203968.contigs.RAST.CDS.1679) and unknown genes and ERR1203968.contigs.RAST.CDS.327)

Genes: ERR1203968.contigs.RAST.CDS.2245, ERR1203968.contigs.RAST.CDS.2244, ERR1203968.contigs.RAST.CDS.194, ERR1203968.contigs.RAST.CDS.3214, ERR1203968.contigs.RAST.CDS.3215, ERR1203968.contigs.RAST.CDS.2319, ERR1203968.contigs.RAST.CDS.1943, ERR1203968.contigs.RAST.CDS.1942, ERR1203968.contigs.RAST.CDS.1154, ERR1203968.contigs.RAST.CDS.1941, ERR1203968.contigs.RAST.CDS.1944, ERR1203968.contigs.RAST.CDS.1436, ERR1203968.contigs.RAST.CDS.2241, ERR1203968.contigs.RAST.CDS.2630, ERR1203968.contigs.RAST.CDS.2580, ERR1203968.contigs.RAST.CDS.2294, ERR1203968.contigs.RAST.CDS.332, ERR1203968.contigs.RAST.CDS.1577, ERR1203968.contigs.RAST.CDS.1679, ERR1203968.contigs.RAST.CDS.327